Model Exported from COBRA Toolbox (hongzhonglu/yeast_GEM_multi_omics_analysis): Starch and sucrose metabolism
Organism: Saccharomyces cerevisiae S288C
9 reactions and 18 genes.

1. 1,3-beta-glucan synthase
   UDP-D-glucose => (1->3)-beta-D-glucan + H+ + UDP  (cytoplasm)
   Genes: (RHO1 [YPR165W] and FKS1 [YLR342W]) or (RHO1 [YPR165W] and GSC2 [YGR032W]) or (RHO1 [YPR165W] and FKS3 [YMR306W])
   Note: MetaNetX ID curated (PR #220)

2. 1,6-beta-glucan synthase
   UDP-D-glucose => (1->6)-beta-D-glucan + H+ + UDP  (cytoplasm)
   Genes: SKN1 [YGR143W] or KRE6 [YPR159W]

3. alpha,alpha-trehalase
   H2O + trehalose => 2 D-glucose  (cytoplasm)
   Genes: ATH1 [YPR026W] or NTH2 [YBR001C]

4. alpha,alpha-trehalose-phosphate synthase (UDP-forming)
   D-glucose 6-phosphate + UDP-D-glucose => alpha,alpha-trehalose 6-phosphate + H+ + UDP  (cytoplasm)
   Genes: (TPS1 [YBR126C] and TPS2 [YDR074W] and TSL1 [YML100W]) or (TPS1 [YBR126C] and TPS2 [YDR074W] and TPS3 [YMR261C])
   Note: MetaNetX ID curated (PR #220)

5. trehalose-phosphatase
   alpha,alpha-trehalose 6-phosphate + H2O => phosphate + trehalose  (cytoplasm)
   Genes: (TPS1 [YBR126C] and TPS2 [YDR074W] and TSL1 [YML100W]) or (TPS1 [YBR126C] and TPS2 [YDR074W] and TPS3 [YMR261C])

6. alpha,alpha-trehalase
   H2O + trehalose => 2 D-glucose  (cytoplasm)
   Genes: NTH1 [YDR001C]

7. glycogen (starch) synthase
   UDP-D-glucose => glycogen + H+ + UDP  (cytoplasm)
   Genes: (GSY1 [YFR015C] and GLG2 [YJL137C]) or (GSY1 [YFR015C] and GLG1 [YKR058W]) or (GLG2 [YJL137C] and GSY2 [YLR258W]) or (GLG1 [YKR058W] and GSY2 [YLR258W])
   Note: MetaNetX ID curated (PR #220) | model.S(610,399) curated (PR #222)

8. glucan 1,4-alpha-glucosidase
   glycogen + H2O => D-glucose  (cytoplasm)
   Genes: GDB1 [YPR184W]

9. alpha-glucosidase
   H2O + 6-O-alpha-D-glucopyranosyl-D-fructofuranose => D-fructose + D-glucose  (cytoplasm)